A KEGG organism pathway
Organism: Hymenobacter aerilatus (Prokaryotes > Bacteria > Bacteroidota > Hymenobacter) (part 6 of 7)
Projected from a reference pathway through KEGG orthologs, so not all of it need apply to this organism.

Further reactions
Prunasin <=> Amygdalin. Prunasin + D-Glucose <=> Amygdalin + H2O (R02985, EC 3.2.1.21). Catalysed by beta-glucosidase: MUN82_03105, MUN82_05540, bglX; beta-glucosidase: MUN82_11870.
Isoquercitrin <=> Rutin. Rutin + H2O <=> Isoquercitrin + beta-L-Rhamnose (R13063, EC 3.2.1.40). Catalysed by alpha-L-rhamnosidase: MUN82_04725, MUN82_11440.
Quercetin <=> Isoquercitrin. Isoquercitrin + H2O <=> Quercetin + beta-D-Glucose (R13065, EC 3.2.1.21). Catalysed by beta-glucosidase: MUN82_03105, MUN82_05540, bglX; beta-glucosidase: MUN82_11870.
Itaconate <=> Itaconyl-CoA. ATP + Itaconate + CoA <=> ADP + Orthophosphate + Itaconyl-CoA (R02404, EC 6.2.1.5). Catalysed by succinyl-CoA synthetase alpha subunit: sucD; succinyl-CoA synthetase beta subunit: sucC.
D-Ribulose 5-phosphate <=> D-Ribulose. ATP + D-Ribulose <=> ADP + D-Ribulose 5-phosphate (R01526, EC 2.7.1.16). Catalysed by L-ribulokinase: MUN82_12225.
GTP <=> Guanosine 3'-diphosphate 5'-triphosphate. ATP + GTP <=> AMP + Guanosine 3'-diphosphate 5'-triphosphate (R00429, EC 2.7.6.5). Catalysed by GTP diphosphokinase / guanosine-3',5'-bis(diphosphate) 3'-diphosphatase: MUN82_02760.
Guanosine 3'-diphosphate 5'-triphosphate <=> Guanosine 3',5'-bis(diphosphate). Guanosine 3'-diphosphate 5'-triphosphate + H2O <=> Guanosine 3',5'-bis(diphosphate) + Orthophosphate (R03409, EC 3.6.1.11, 3.6.1.40). Catalysed by exopolyphosphatase / guanosine-5'-triphosphate,3'-diphosphate pyrophosphatase: MUN82_09730, MUN82_21000.
Guanosine 3',5'-bis(diphosphate) <=> GDP. Guanosine 3',5'-bis(diphosphate) + H2O <=> GDP + Diphosphate (R00336, EC 3.1.7.2). Catalysed by GTP diphosphokinase / guanosine-3',5'-bis(diphosphate) 3'-diphosphatase: MUN82_02760.
GDP <=> GTP. GTP + Pyruvate <=> GDP + Phosphoenolpyruvate (R00430, EC 2.7.1.40). Catalysed by pyruvate kinase: pyk.
GTP <=> 3',5'-Cyclic GMP. GTP <=> 3',5'-Cyclic GMP + Diphosphate (R00434, EC 4.6.1.1). Catalysed by adenylate cyclase: MUN82_07665.
Guanine <=> GMP. GMP + Diphosphate <=> Guanine + 5-Phospho-alpha-D-ribose 1-diphosphate (R01229, EC 2.4.2.8). Catalysed by hypoxanthine phosphoribosyltransferase: hpt (MUN82_13360).
Xanthine <=> Xanthosine 5'-phosphate. Xanthosine 5'-phosphate + Diphosphate <=> Xanthine + 5-Phospho-alpha-D-ribose 1-diphosphate (R02142, EC 2.4.2.8). Catalysed by hypoxanthine phosphoribosyltransferase: hpt.
Xanthosine 5'-phosphate <=> Xanthosine. Xanthosine 5'-phosphate + H2O <=> Xanthosine + Orthophosphate (R02719, EC 3.1.3.5). Catalysed by 5'-nucleotidase: MUN82_00890; 5'/3'-nucleotidase: surE.
Xanthosine <=> Xanthine. Xanthosine + Orthophosphate <=> Xanthine + alpha-D-Ribose 1-phosphate (R02297, EC 2.4.2.1). Catalysed by purine-nucleoside phosphorylase: MUN82_12980.
dGTP <=> dGMP. dGTP + H2O <=> dGMP + Diphosphate (R01855, EC 3.6.1.-). Catalysed by XTP/dITP diphosphohydrolase: rdgB (MUN82_21485).
Deoxyguanosine <=> dGMP. dGMP + H2O <=> Deoxyguanosine + Orthophosphate (R01968, EC 3.1.3.5). Catalysed by 5'-nucleotidase: MUN82_00890; 5'/3'-nucleotidase: surE.
Deoxyguanosine <=> Guanine. Deoxyguanosine + Orthophosphate <=> Guanine + 2-Deoxy-D-ribose 1-phosphate (R01969, EC 2.4.2.1). Catalysed by purine-nucleoside phosphorylase: MUN82_12980.
Dihydrofolate <=> Folate. Dihydrofolate + NAD+ <=> Folate + NADH + H+ (R02235, EC 1.5.1.3). Catalysed by dihydrofolate reductase: MUN82_04140.
Folate <=> Tetrahydrofolate. Tetrahydrofolate + 2 NAD+ <=> Folate + 2 NADH + 2 H+ (R00937, EC 1.5.1.3). Catalysed by dihydrofolate reductase: MUN82_04140.
Tetrahydrofolate <=> 10-Formyltetrahydrofolate. 10-Formyltetrahydrofolate + H2O <=> Formate + Tetrahydrofolate (R00944, EC 3.5.1.10). Catalysed by formyltetrahydrofolate deformylase: purU (MUN82_04495).
Folinic acid <=> 5,10-Methenyltetrahydrofolate. ATP + Folinic acid + H+ <=> ADP + Orthophosphate + 5,10-Methenyltetrahydrofolate (R02301, EC 6.3.3.2). Catalysed by 5-formyltetrahydrofolate cyclo-ligase: MUN82_18985.
Tetrahydrofolate <=> 10-Formyltetrahydrofolate. L-Methionyl-tRNA + 10-Formyltetrahydrofolate <=> Tetrahydrofolate + N-Formylmethionyl-tRNA (R03940, EC 2.1.2.9). Catalysed by methionyl-tRNA formyltransferase: fmt (MUN82_04145).
Tetrahydrofolate <=> 5,10-Methenyltetrahydrofolate. 5'-Phosphoribosylglycinamide + 5,10-Methenyltetrahydrofolate + H2O <=> 5'-Phosphoribosyl-N-formylglycinamide + Tetrahydrofolate (R04326, EC 2.1.2.2). Catalysed by phosphoribosylglycinamide formyltransferase 1: MUN82_01075, purN.
Folate <=> Tetrahydrofolate. Tetrahydrofolate + 2 NADP+ <=> Folate + 2 NADPH + 2 H+ (R00940, EC 1.5.1.3). Catalysed by dihydrofolate reductase: MUN82_04140.
Dihydrofolate <=> Folate. Dihydrofolate + NADP+ <=> Folate + NADPH + H+ (R02236, EC 1.5.1.3). Catalysed by dihydrofolate reductase: MUN82_04140.
L-Methionine <=> Methanethiol. O-Acetyl-L-homoserine + Methanethiol <=> L-Methionine + Acetate (R00651, EC 2.5.1.49). Catalysed by O-acetylhomoserine (thiol)-lyase: MUN82_20235.
Thiosulfate <=> Sulfite. Thiosulfate + Cyanide ion <=> Sulfite + Thiocyanate (R01931, EC 2.8.1.1). Catalysed by thiosulfate sulfurtransferase: MUN82_08255.
AMP <=> Adenine. AMP + H2O <=> Adenine + D-Ribose 5-phosphate (R00182, EC 3.2.2.4). Catalysed by AMP nucleosidase: MUN82_11300.
Adenosine <=> Adenine. Adenosine + Orthophosphate <=> Adenine + alpha-D-Ribose 1-phosphate (R01561, EC 2.4.2.1). Catalysed by purine-nucleoside phosphorylase: MUN82_12980.
ATP <=> 3',5'-Cyclic AMP. ATP <=> 3',5'-Cyclic AMP + Diphosphate (R00089, EC 4.6.1.1). Catalysed by adenylate cyclase: MUN82_07665.
dATP <=> dADP. dATP + Pyruvate <=> dADP + Phosphoenolpyruvate (R01138, EC 2.7.1.40). Catalysed by pyruvate kinase: pyk.
dADP <=> dAMP. ATP + dAMP <=> ADP + dADP (R01547, EC 2.7.4.3). Catalysed by adenylate kinase: MUN82_13355.
dAMP <=> Deoxyadenosine. dAMP + H2O <=> Deoxyadenosine + Orthophosphate (R02088, EC 3.1.3.5). Catalysed by 5'-nucleotidase: MUN82_00890; 5'/3'-nucleotidase: surE.
Deoxyadenosine <=> Adenine. Deoxyadenosine + Orthophosphate <=> Adenine + 2-Deoxy-D-ribose 1-phosphate (R02557, EC 2.4.2.1). Catalysed by purine-nucleoside phosphorylase: MUN82_12980.
dAMP <=> Deoxyadenosine. ATP + Deoxyadenosine <=> ADP + dAMP (R02089, EC 2.7.1.76). Catalysed by deoxyadenosine/deoxycytidine kinase: MUN82_01650.
L-Methionine <=> L-Methionine S-oxide. L-Methionine + Thioredoxin disulfide + H2O <=> L-Methionine S-oxide + Thioredoxin (R02025, EC 1.8.4.14). Catalysed by L-methionine (R)-S-oxide reductase: MUN82_17655.
Cob(I)yrinate a,c diamide <=> Adenosyl cobyrinate a,c diamide. Cob(I)yrinate a,c diamide + ATP <=> Adenosyl cobyrinate a,c diamide + Triphosphate (R05220, EC 2.5.1.17). Catalysed by cob(I)alamin adenosyltransferase: MUN82_00990.
Hypoxanthine <=> Adenine. Adenine + H2O <=> Hypoxanthine + Ammonia (R01244, EC 3.5.4.2). Catalysed by adenine deaminase: ade (MUN82_14170).
Hypoxanthine <=> Deoxyinosine. Deoxyinosine + Orthophosphate <=> Hypoxanthine + 2-Deoxy-D-ribose 1-phosphate (R02748, EC 2.4.2.1). Catalysed by purine-nucleoside phosphorylase: MUN82_12980.
IMP <=> Hypoxanthine. IMP + Diphosphate <=> Hypoxanthine + 5-Phospho-alpha-D-ribose 1-diphosphate (R01132, EC 2.4.2.8). Catalysed by hypoxanthine phosphoribosyltransferase: hpt.
Dimethylallyl diphosphate <=> tRNA containing 6-isopentenyladenosine. Dimethylallyl diphosphate + tRNA adenine <=> Diphosphate + tRNA containing 6-isopentenyladenosine (R01122, EC 2.5.1.75). Catalysed by tRNA dimethylallyltransferase: miaA (MUN82_04660).
3-Methyl-2-oxobutanoic acid <=> [Dihydrolipoyllysine-residue (2-methylpropanoyl)transferase] S-(2-methylpropanoyl)dihydrolipoyllysine. 3-Methyl-2-oxobutanoic acid + Enzyme N6-(lipoyl)lysine <=> [Dihydrolipoyllysine-residue (2-methylpropanoyl)transferase] S-(2-methylpropanoyl)dihydrolipoyllysine + CO2 (R01701, EC 1.2.4.4). Catalysed by 2-oxoisovalerate dehydrogenase E1 component: MUN82_07025, MUN82_18535.
2-Oxobutanoate <=> 2-(alpha-Hydroxypropyl)thiamine diphosphate. 2-Oxobutanoate + Thiamin diphosphate <=> 2-(alpha-Hydroxypropyl)thiamine diphosphate + CO2 (R10996, EC 1.2.4.4). Catalysed by 2-oxoisovalerate dehydrogenase E1 component: MUN82_07025, MUN82_18535.
2-(alpha-Hydroxypropyl)thiamine diphosphate <=> Enzyme N6-(S-propyldihydrolipoyl)lysine. 2-(alpha-Hydroxypropyl)thiamine diphosphate + Enzyme N6-(lipoyl)lysine <=> Enzyme N6-(S-propyldihydrolipoyl)lysine + Thiamin diphosphate (R10997, EC 1.2.4.4). Catalysed by 2-oxoisovalerate dehydrogenase E1 component: MUN82_07025, MUN82_18535.
(S)-3-Methyl-2-oxopentanoic acid <=> [Dihydrolipoyllysine-residue (2-methylpropanoyl)transferase] S-(2-methylbutanoyl)dihydrolipoyllysine. (S)-3-Methyl-2-oxopentanoic acid + Enzyme N6-(lipoyl)lysine <=> [Dihydrolipoyllysine-residue (2-methylpropanoyl)transferase] S-(2-methylbutanoyl)dihydrolipoyllysine + CO2 (R04225, EC 1.2.4.4). Catalysed by 2-oxoisovalerate dehydrogenase E1 component: MUN82_07025, MUN82_18535.
alpha-D-Glucose <=> D-Fructose (R00878, EC 5.3.1.5). Catalysed by xylose isomerase: xylA (MUN82_05550).
D-Fructose <=> D-Fructose 6-phosphate. ATP + D-Fructose <=> ADP + D-Fructose 6-phosphate (R00760, EC 2.7.1.4). Catalysed by fructokinase: MUN82_12175.
D-Fructose 1-phosphate <=> Glycerone phosphate. D-Fructose 1-phosphate <=> Glycerone phosphate + D-Glyceraldehyde (R02568, EC 4.1.2.13). Catalysed by fructose-bisphosphate aldolase, class II: fbaA.
alpha-D-Glucose <=> beta-D-Glucose (R01602, EC 5.1.3.3). Catalysed by aldose 1-epimerase: MUN82_12230.
beta-D-Glucose <=> beta-D-Glucose 6-phosphate. ATP + beta-D-Glucose <=> ADP + beta-D-Glucose 6-phosphate (R01600, EC 2.7.1.2). Catalysed by glucokinase: MUN82_03125.
alpha-D-Glucose <=> Dextrin. Dextrin + H2O <=> D-Glucose + Dextrin (R01791, EC 3.2.1.3). Catalysed by glucan 1,4-alpha-glucosidase: MUN82_06590.
CTP <=> CMP. CTP + H2O <=> CMP + Diphosphate (R00515, EC 3.6.1.-). Catalysed by nucleoside triphosphate pyrophosphatase: MUN82_07160.
CMP <=> Cytidine. CMP + H2O <=> Cytidine + Orthophosphate (R00511, EC 3.1.3.5). Catalysed by 5'-nucleotidase: MUN82_00890; 5'/3'-nucleotidase: surE.
Cytidine <=> Uridine. Cytidine + H2O <=> Uridine + Ammonia (R01878, EC 3.5.4.5). Catalysed by cytidine deaminase: cdd (MUN82_09210).
Uracil <=> Cytosine. Cytosine + H2O <=> Uracil + Ammonia (R00974, EC 3.5.4.1). Catalysed by cytosine/creatinine deaminase: MUN82_05700.
CMP <=> Cytidine. ATP + Cytidine <=> ADP + CMP (R00513, EC 2.7.1.48). Catalysed by uridine kinase: MUN82_21480.
CMP <=> Cytidine. UTP + Cytidine <=> UDP + CMP (R00516). Catalysed by uridine kinase: MUN82_21480.
CMP <=> Cytidine. GTP + Cytidine <=> GDP + CMP (R00517, EC 2.7.1.48). Catalysed by uridine kinase: MUN82_21480.
CMP <=> Cytidine. dATP + Cytidine <=> dADP + CMP (R01548). Catalysed by uridine kinase: MUN82_21480.
CMP <=> Cytidine. dGTP + Cytidine <=> dGDP + CMP (R02091). Catalysed by uridine kinase: MUN82_21480.
CMP <=> Cytidine. dCTP + Cytidine <=> dCDP + CMP (R02371). Catalysed by uridine kinase: MUN82_21480.
CMP <=> Cytidine. dUTP + Cytidine <=> dUDP + CMP (R02372). Catalysed by uridine kinase: MUN82_21480.
CDP <=> CMP. ATP + CMP <=> ADP + CDP (R00512, EC 2.7.4.25). Catalysed by CMP/dCMP kinase: cmk (MUN82_14155).
dCTP <=> dUTP. dCTP + H2O <=> dUTP + Ammonia (R02325, EC 3.5.4.13). Catalysed by dCTP deaminase: dcd (MUN82_10560).
L-Serine <=> Dehydroalanine. L-Serine <=> Dehydroalanine + H2O (R00590, EC 4.3.1.17). Catalysed by L-serine dehydratase: sdaAB, sdaAA.
L-Serine <=> 5,10-Methylenetetrahydromethanopterin. L-Serine + 5,6,7,8-Tetrahydromethanopterin <=> 5,10-Methylenetetrahydromethanopterin + Glycine + H2O (R09099, EC 2.1.2.1). Catalysed by glycine hydroxymethyltransferase: MUN82_17170.
Chitobiose <=> N-Acetyl-D-glucosamine. Chitobiose + H2O <=> 2 N-Acetyl-D-glucosamine (R00022, EC 3.2.1.52). Catalysed by hexosaminidase: MUN82_01260, MUN82_03140, MUN82_10520, MUN82_14485.
Uroporphyrinogen I <=> Coproporphyrinogen I. Uroporphyrinogen I <=> Coproporphyrinogen I + 4 CO2 (R04972, EC 4.1.1.37). Catalysed by uroporphyrinogen decarboxylase: hemE.
Protoporphyrin <=> Magnesium protoporphyrin. ATP + Protoporphyrin + Magnesium cation + H2O <=> ADP + Orthophosphate + Magnesium protoporphyrin + 2 H+ (R03877, EC 6.6.1.1). Catalysed by magnesium chelatase subunit I: MUN82_09305.
Heme <=> Heme O. Heme + H2O + trans,trans-Farnesyl diphosphate <=> Heme O + Diphosphate (R07411, EC 2.5.1.141). Catalysed by heme o synthase: cyoE (MUN82_01215).
Heme O <=> Heme A. Heme O + H2O + 2 Acceptor <=> Heme A + 2 Reduced acceptor (R07412, EC 1.17.99.9). Catalysed by heme a synthase: MUN82_01210.
Hydroxyproline <=> L-1-Pyrroline-3-hydroxy-5-carboxylate. Hydroxyproline + NAD+ <=> L-1-Pyrroline-3-hydroxy-5-carboxylate + NADH + H+ (R03291, EC 1.5.1.2). Catalysed by pyrroline-5-carboxylate reductase: proC.
Hydroxyproline <=> L-1-Pyrroline-3-hydroxy-5-carboxylate. Hydroxyproline + NADP+ <=> L-1-Pyrroline-3-hydroxy-5-carboxylate + NADPH + H+ (R03293, EC 1.5.1.2). Catalysed by pyrroline-5-carboxylate reductase: proC.
alpha-D-Ribose 1-phosphate <=> D-Ribose 5-phosphate (R01057, EC 5.4.2.2). Catalysed by phosphoglucomutase: MUN82_11685.
UMP <=> UTP. UTP + H2O <=> UMP + Diphosphate (R00662, EC 3.6.1.-). Catalysed by nucleoside triphosphate pyrophosphatase: MUN82_07160.
UMP <=> Uridine. UMP + H2O <=> Uridine + Orthophosphate (R00963, EC 3.1.3.5). Catalysed by 5'-nucleotidase: MUN82_00890; 5'/3'-nucleotidase: surE.
UMP <=> Uracil. UMP + Diphosphate <=> Uracil + 5-Phospho-alpha-D-ribose 1-diphosphate (R00966, EC 2.4.2.9). Catalysed by uracil phosphoribosyltransferase: upp (MUN82_15225).
UMP <=> Uridine. UTP + Uridine <=> UDP + UMP (R00967). Catalysed by uridine kinase: MUN82_21480.
UMP <=> Uridine. GTP + Uridine <=> GDP + UMP (R00968, EC 2.7.1.48). Catalysed by uridine kinase: MUN82_21480.
UMP <=> Uridine. ITP + Uridine <=> IDP + UMP (R00970). Catalysed by uridine kinase: MUN82_21480.
UMP <=> Uridine. dGTP + Uridine <=> dGDP + UMP (R01880). Catalysed by uridine kinase: MUN82_21480.
UMP <=> Uridine. dTTP + Uridine <=> dTDP + UMP (R02097). Catalysed by uridine kinase: MUN82_21480.
UMP <=> Uridine. dCTP + Uridine <=> dCDP + UMP (R02327). Catalysed by uridine kinase: MUN82_21480.
UMP <=> Uridine. dUTP + Uridine <=> dUDP + UMP (R02332). Catalysed by uridine kinase: MUN82_21480.
Thiamin diphosphate <=> Thiamin monophosphate. Thiamin diphosphate + H2O <=> Thiamin monophosphate + Orthophosphate (R00615, EC 3.6.1.-). Catalysed by ribosome biogenesis GTPase / thiamine phosphate phosphatase: rsgA.
Thiamin diphosphate <=> Thiamin triphosphate. Thiamin diphosphate + ADP <=> Thiamin triphosphate + AMP (R11319, EC 2.7.4.3). Catalysed by adenylate kinase: MUN82_13355.
1-Phosphatidyl-D-myo-inositol <=> Inositol 1-phosphate. 1-Phosphatidyl-D-myo-inositol + H2O <=> Inositol 1-phosphate + 1,2-Diacyl-sn-glycerol (R03332, EC 4.6.1.13). Catalysed by 1-phosphatidylinositol phosphodiesterase: MUN82_11920.
Inositol 1-phosphate <=> myo-Inositol. Inositol 1-phosphate + H2O <=> myo-Inositol + Orthophosphate (R01185, EC 3.1.3.25). Catalysed by myo-inositol-1(or 4)-monophosphatase: MUN82_17215.
Menaquinone <=> Menaquinol. Menaquinone + H+ + NADH <=> Menaquinol + NAD+ (R02964, EC 1.6.5.2). Catalysed by NAD(P)H dehydrogenase (quinone): wrbA (MUN82_20455); NAD(P)H dehydrogenase (quinone): MUN82_04840, MUN82_06780.
2-Polyprenyl-6-methoxy-1,4-benzoquinone <=> 2-Polyprenyl-3-methyl-6-methoxy-1,4-benzoquinone. 2-Polyprenyl-6-methoxy-1,4-benzoquinone + S-Adenosyl-L-methionine <=> 2-Polyprenyl-3-methyl-6-methoxy-1,4-benzoquinone + S-Adenosyl-L-homocysteine (R08774). Catalysed by demethylmenaquinone methyltransferase / 2-methoxy-6-polyprenyl-1,4-benzoquinol methylase: ubiE.
L-Homocysteine <=> Hydrogen sulfide. L-Homocysteine + H2O <=> Hydrogen sulfide + Ammonia + 2-Oxobutanoate (R01283, EC 4.4.1.2). Catalysed by cystathionine gamma-lyase / homocysteine desulfhydrase: MUN82_11060.
meso-2,6-Diaminoheptanedioate <=> UDP-N-acetylmuramoyl-L-alanyl-gamma-D-glutamyl-meso-2,6-diaminopimelate. ATP + UDP-N-acetylmuramoyl-L-alanyl-D-glutamate + meso-2,6-Diaminoheptanedioate <=> ADP + Orthophosphate + UDP-N-acetylmuramoyl-L-alanyl-gamma-D-glutamyl-meso-2,6-diaminopimelate (R02788, EC 6.3.2.13). Catalysed by UDP-N-acetylmuramoyl-L-alanyl-D-glutamate--2,6-diaminopimelate ligase: MUN82_12725.
UDP-N-acetylmuramoyl-L-alanyl-gamma-D-glutamyl-meso-2,6-diaminopimelate <=> UDP-N-acetylmuramoyl-L-alanyl-D-glutamyl-6-carboxy-L-lysyl-D-alanyl-D-alanine. ATP + UDP-N-acetylmuramoyl-L-alanyl-gamma-D-glutamyl-meso-2,6-diaminopimelate + D-Alanyl-D-alanine <=> ADP + Orthophosphate + UDP-N-acetylmuramoyl-L-alanyl-D-glutamyl-6-carboxy-L-lysyl-D-alanyl-D-alanine (R04617, EC 6.3.2.10). Catalysed by Alr-MurF fusion protein: MUN82_15770; UDP-N-acetylmuramoyl-tripeptide--D-alanyl-D-alanine ligase: MUN82_19880.
UDP-N-acetylmuramoyl-L-alanyl-D-glutamyl-6-carboxy-L-lysyl-D-alanyl-D-alanine <=> Undecaprenyl-diphospho-N-acetylmuramoyl-L-alanyl-D-glutamyl-meso-2,6-diaminopimeloyl-D-alanyl-D-alanine. UDP-N-acetylmuramoyl-L-alanyl-D-glutamyl-6-carboxy-L-lysyl-D-alanyl-D-alanine + di-trans,poly-cis-Undecaprenyl phosphate <=> UMP + Undecaprenyl-diphospho-N-acetylmuramoyl-L-alanyl-D-glutamyl-meso-2,6-diaminopimeloyl-D-alanyl-D-alanine (R05630, EC 2.7.8.13). Catalysed by phospho-N-acetylmuramoyl-pentapeptide-transferase: mraY (MUN82_12715).
Undecaprenyl-diphospho-N-acetylmuramoyl-L-alanyl-D-glutamyl-meso-2,6-diaminopimeloyl-D-alanyl-D-alanine <=> Undecaprenyl-diphospho-N-acetylmuramoyl-(N-acetylglucosamine)-L-alanyl-D-glutamyl-meso-2,6-diaminopimeloyl-D-alanyl-D-alanine. Undecaprenyl-diphospho-N-acetylmuramoyl-L-alanyl-D-glutamyl-meso-2,6-diaminopimeloyl-D-alanyl-D-alanine + UDP-N-acetyl-alpha-D-glucosamine <=> Undecaprenyl-diphospho-N-acetylmuramoyl-(N-acetylglucosamine)-L-alanyl-D-glutamyl-meso-2,6-diaminopimeloyl-D-alanyl-D-alanine + UDP (R05032, EC 2.4.1.227). Catalysed by UDP-N-acetylglucosamine--N-acetylmuramyl-(pentapeptide) pyrophosphoryl-undecaprenol N-acetylglucosamine transferase: murG (MUN82_12700).
Sucrose <=> D-Glucose + D-Fructose. Sucrose + H2O <=> D-Fructose + D-Glucose (R00801, EC 3.2.1.20). Catalysed by alpha-glucosidase: MUN82_02420, MUN82_05725.
alpha,alpha-Trehalose <=> D-Glucose. alpha,alpha-Trehalose + H2O <=> 2 D-Glucose (R00010, EC 3.2.1.28). Catalysed by alpha,alpha-trehalase: treA (MUN82_16845).
UDP-glucose <=> alpha,alpha'-Trehalose 6-phosphate. UDP-glucose + alpha-D-Glucose 6-phosphate <=> UDP + alpha,alpha'-Trehalose 6-phosphate (R02737, EC 2.4.1.15). Catalysed by trehalose 6-phosphate synthase/phosphatase: MUN82_02495, MUN82_05120.
alpha,alpha'-Trehalose 6-phosphate <=> alpha,alpha-Trehalose. alpha,alpha'-Trehalose 6-phosphate + H2O <=> alpha,alpha-Trehalose + Orthophosphate (R02778, EC 3.1.3.12). Catalysed by trehalose 6-phosphate synthase/phosphatase: MUN82_02495, MUN82_05120.
Cellobiose <=> D-Glucose. Cellobiose + H2O <=> 2 D-Glucose (R00306, EC 3.2.1.21). Catalysed by beta-glucosidase: MUN82_03105, MUN82_05540, bglX; beta-glucosidase: MUN82_11870.
Cellodextrin <=> Cellobiose. Cellodextrin + (n-2) H2O <=> (n-2) D-Glucose + Cellobiose (R02887, EC 3.2.1.21). Catalysed by beta-glucosidase: MUN82_03105, MUN82_05540, bglX; beta-glucosidase: MUN82_11870.
beta-D-Glucoside <=> D-Glucose. beta-D-Glucoside + H2O <=> D-Glucose + ROH (R03527, EC 3.2.1.21). Catalysed by beta-glucosidase: MUN82_03105, MUN82_05540, bglX; beta-glucosidase: MUN82_11870.
L-Arabinose <=> L-Ribulose (R01761, EC 5.3.1.4). Catalysed by L-arabinose isomerase: araA (MUN82_12215).
(Indol-3-yl)acetamide <=> Indole-3-acetate. (Indol-3-yl)acetamide + H2O <=> Indole-3-acetate + Ammonia (R03096, EC 3.5.1.4). Catalysed by amidase: MUN82_10635.
L-Formylkynurenine <=> Formylanthranilate. L-Formylkynurenine + H2O <=> Formylanthranilate + L-Alanine (R03936, EC 3.7.1.3). Catalysed by kynureninase: kynU.
Anthranilate <=> L-Kynurenine. L-Kynurenine + H2O <=> Anthranilate + L-Alanine (R00987, EC 3.7.1.3). Catalysed by kynureninase: kynU.
3-Hydroxyanthranilate <=> Cinnavalininate. 2 3-Hydroxyanthranilate + 4 Oxygen <=> Cinnavalininate + 2 Superoxide + 2 Hydrogen peroxide + 2 H+ (R02670, EC 1.11.1.6). Catalysed by catalase: MUN82_10975, MUN82_16855.
Nicotinate D-ribonucleotide <=> Nicotinate. Nicotinate D-ribonucleotide + Diphosphate + ADP + Orthophosphate <=> Nicotinate + 5-Phospho-alpha-D-ribose 1-diphosphate + ATP + H2O + H+ (R01724, EC 6.3.4.21). Catalysed by nicotinate phosphoribosyltransferase: MUN82_19705.
Nicotinate <=> Nicotinamide. Nicotinamide + H2O <=> Nicotinate + Ammonia (R01268, EC 3.5.1.19). Catalysed by nicotinamidase/pyrazinamidase: pncA (MUN82_03620).
Nicotinate D-ribonucleotide <=> Nicotinate D-ribonucleoside. Nicotinate D-ribonucleotide + H2O <=> Nicotinate D-ribonucleoside + Orthophosphate (R03346, EC 3.1.3.5). Catalysed by 5'-nucleotidase: MUN82_00890; 5'/3'-nucleotidase: surE.
Nicotinate D-ribonucleoside <=> Nicotinate. Nicotinate D-ribonucleoside + Orthophosphate <=> Nicotinate + alpha-D-Ribose 1-phosphate + H+ (R02295, EC 2.4.2.1). Catalysed by purine-nucleoside phosphorylase: MUN82_12980.
NAD+ <=> Nicotinamide. NAD+ + Histone N6-acetyl-L-lysine + H2O <=> Nicotinamide + Histone-L-lysine + O-Acetyl-ADP-ribose + H+ (R10633, EC 2.3.1.286). Catalysed by NAD-dependent protein deacetylase/lipoamidase: MUN82_09720.
NAD+ <=> Nicotinamide. NAD+ + Protein N6-acetyl-L-lysine + H2O <=> Nicotinamide + Protein lysine + O-Acetyl-ADP-ribose + H+ (R10634, EC 2.3.1.286). Catalysed by NAD-dependent protein deacetylase/lipoamidase: MUN82_09720.
dGDP <=> dGTP. dGTP + Pyruvate <=> dGDP + Phosphoenolpyruvate (R01858, EC 2.7.1.40). Catalysed by pyruvate kinase: pyk.
dGDP <=> dGMP. ATP + dGMP <=> ADP + dGDP (R02090, EC 2.7.4.8). Catalysed by guanylate kinase: gmk.
dCDP <=> dCMP. ATP + dCMP <=> ADP + dCDP (R01665, EC 2.7.4.25). Catalysed by CMP/dCMP kinase: cmk.
Links Enzyme N6-(lipoyl)lysine + 4-Methyl-2-oxopentanoate and [Dihydrolipoyllysine-residue (2-methylpropanoyl)transferase] S-(3-methylbutanoyl)dihydrolipoyllysine. 4-Methyl-2-oxopentanoate + Enzyme N6-(lipoyl)lysine <=> [Dihydrolipoyllysine-residue (2-methylpropanoyl)transferase] S-(3-methylbutanoyl)dihydrolipoyllysine + CO2 (R01702, EC 1.2.4.4). Catalysed by 2-oxoisovalerate dehydrogenase E1 component: MUN82_07025, MUN82_18535.
1,4-beta-D-Mannan <=> D-Mannose. 1,4-beta-D-Mannan + (n-1) H2O <=> n D-Mannose (R01332, EC 3.2.1.78). Catalysed by mannan endo-1,4-beta-mannosidase: MUN82_07725.
L-Alanine <=> Pyruvate. L-Alanine + NAD+ + H2O <=> Pyruvate + Ammonia + NADH + H+ (R00396, EC 1.4.1.1). Catalysed by alanine dehydrogenase: ald (MUN82_11240).
L-Alanine <=> D-Alanine (R00401, EC 5.1.1.1). Catalysed by Alr-MurF fusion protein: MUN82_15770.
4-Guanidinobutanamide <=> 4-Guanidinobutanoate. 4-Guanidinobutanamide + H2O <=> 4-Guanidinobutanoate + Ammonia (R03180, EC 3.5.1.4). Catalysed by amidase: MUN82_10635.
Indole <=> L-Tryptophan. L-Serine + Indole <=> L-Tryptophan + H2O (R00674, EC 4.2.1.20). Catalysed by tryptophan synthase alpha chain: trpA; tryptophan synthase beta chain: trpB.
Pyridoxal phosphate <=> Pyridoxamine phosphate. Pyridoxamine phosphate + H2O + Oxygen <=> Pyridoxal phosphate + Ammonia + Hydrogen peroxide (R00277, EC 1.4.3.5). Catalysed by pyridoxamine 5'-phosphate oxidase: pdxH.
D-Gluconic acid <=> D-Glucono-1,5-lactone. D-Glucono-1,5-lactone + H2O <=> D-Gluconic acid (R01519, EC 3.1.1.17). Catalysed by gluconolactonase: MUN82_17230, MUN82_19890.
D-Glucono-1,5-lactone <=> beta-D-Glucose. beta-D-Glucose + NAD+ <=> D-Glucono-1,5-lactone + NADH + H+ (R01520, EC 1.1.1.47). Catalysed by glucose 1-dehydrogenase: MUN82_10865, MUN82_11615.
D-Glucono-1,5-lactone <=> beta-D-Glucose. beta-D-Glucose + NADP+ <=> D-Glucono-1,5-lactone + NADPH + H+ (R01521, EC 1.1.1.47). Catalysed by glucose 1-dehydrogenase: MUN82_10865, MUN82_11615.
D-Glucono-1,5-lactone <=> D-Glucose. D-Glucose + Ubiquinone <=> D-Glucono-1,5-lactone + Ubiquinol (R06620, EC 1.1.5.2). Catalysed by quinoprotein glucose dehydrogenase: MUN82_00705.
D-Gluconic acid <=> 6-Phospho-D-gluconate. ATP + D-Gluconic acid <=> ADP + 6-Phospho-D-gluconate (R01737, EC 2.7.1.12). Catalysed by gluconokinase: MUN82_21135.
2-Dehydro-3-deoxy-D-gluconate <=> (4S)-4,6-Dihydroxy-2,5-dioxohexanoate. 2-Dehydro-3-deoxy-D-gluconate + NAD+ <=> (4S)-4,6-Dihydroxy-2,5-dioxohexanoate + NADH + H+ (R01542, EC 1.1.1.127). Catalysed by 2-dehydro-3-deoxy-D-gluconate 5-dehydrogenase: MUN82_05715, kduD (MUN82_18655).
O-Phospho-L-serine <=> L-Cysteine. O-Phospho-L-serine + Hydrogen sulfide <=> L-Cysteine + Orthophosphate (R07274, EC 2.5.1.47). Catalysed by cysteine synthase: MUN82_13220, cysK.
Thymidine <=> dTMP. ATP + Thymidine <=> ADP + dTMP (R01567, EC 2.7.1.21). Catalysed by thymidine kinase: MUN82_14940.
dTTP <=> dTMP. dTTP + H2O <=> dTMP + Diphosphate (R11323, EC 3.6.1.-). Catalysed by nucleoside triphosphate pyrophosphatase: MUN82_07160.
Thymidine <=> dTMP. dTMP + H2O <=> Thymidine + Orthophosphate (R01569, EC 3.1.3.5). Catalysed by 5'-nucleotidase: MUN82_00890; 5'/3'-nucleotidase: surE.
7,8-Diaminononanoate <=> 8-Amino-7-(carboxyamino)nonanoate. 7,8-Diaminononanoate + CO2 <=> 8-Amino-7-(carboxyamino)nonanoate (R12933, EC 6.3.3.3). Catalysed by dethiobiotin synthetase: bioD.
3-Hydroxypimeloyl-CoA <=> 3-Oxopimeloyl-CoA. 3-Hydroxypimeloyl-CoA + NAD+ <=> 3-Oxopimeloyl-CoA + NADH + H+ (R05305, EC 1.1.1.35). Catalysed by 3-hydroxyacyl-CoA dehydrogenase: MUN82_15470.
3-Oxopimeloyl-CoA <=> Glutaryl-CoA. 3-Oxopimeloyl-CoA + CoA <=> Glutaryl-CoA + Acetyl-CoA (R05586, EC 2.3.1.16). Catalysed by acetyl-CoA acyltransferase: MUN82_15465.
Biotin <=> Biotinyl-5'-AMP. ATP + Biotin <=> Diphosphate + Biotinyl-5'-AMP (R01074, EC 6.3.4.15). Catalysed by BirA family transcriptional regulator, biotin operon repressor / biotin---[acetyl-CoA-carboxylase] ligase: MUN82_00055.
Biotinyl-5'-AMP <=> Holo-[carboxylase]. Biotinyl-5'-AMP + Apo-[carboxylase] <=> AMP + Holo-[carboxylase] (R05145, EC 6.3.4.15). Catalysed by BirA family transcriptional regulator, biotin operon repressor / biotin---[acetyl-CoA-carboxylase] ligase: MUN82_00055.
(S)-Ureidoglycine <=> (S)-Ureidoglycolate. (S)-Ureidoglycine + H2O <=> (S)-Ureidoglycolate + Ammonia (R05554, EC 3.5.3.26). Catalysed by (S)-ureidoglycine aminohydrolase: allE (MUN82_12100).
HCO3- <=> CO2. HCO3- + H+ <=> CO2 + H2O (R10092, EC 4.2.1.1). Catalysed by carbonic anhydrase: MUN82_05010, MUN82_12535.
Starch <=> alpha-D-Glucose. Starch + H2O <=> D-Glucose + Starch (R01790, EC 3.2.1.3). Catalysed by glucan 1,4-alpha-glucosidase: MUN82_06590.
Maltose <=> D-Glucose. Maltose + H2O <=> 2 D-Glucose (R00028, EC 3.2.1.20). Catalysed by alpha-glucosidase: MUN82_02420, MUN82_05725.
Maltose <=> D-Glucose. Amylose + n D-Glucose <=> n Maltose (R05196, EC 2.4.1.25). Catalysed by 4-alpha-glucanotransferase: MUN82_16755.
Tetrahydrobiopterin <=> 4a-Hydroxytetrahydrobiopterin. L-Phenylalanine + Tetrahydrobiopterin + Oxygen <=> L-Tyrosine + 4a-Hydroxytetrahydrobiopterin (R07211, EC 1.14.16.1). Catalysed by phenylalanine-4-hydroxylase: MUN82_11095.
Tetrahydrobiopterin <=> 7,8-Dihydrobiopterin. Tetrahydrobiopterin + NADP+ <=> 7,8-Dihydrobiopterin + NADPH + H+ (R11765, EC 1.5.1.3). Catalysed by dihydrofolate reductase: MUN82_04140.
Naringenin 7-O-beta-D-glucoside <=> Naringin. Naringin + H2O <=> Naringenin 7-O-beta-D-glucoside + beta-L-Rhamnose (R13064, EC 3.2.1.40). Catalysed by alpha-L-rhamnosidase: MUN82_04725, MUN82_11440.
Naringenin <=> Naringenin 7-O-beta-D-glucoside. Naringenin 7-O-beta-D-glucoside + H2O <=> Naringenin + beta-D-Glucose (R13081, EC 3.2.1.21). Catalysed by beta-glucosidase: MUN82_03105, MUN82_05540, bglX; beta-glucosidase: MUN82_11870.
(S)-4-Hydroxymandelonitrile <=> Dhurrin. Dhurrin + H2O <=> (S)-4-Hydroxymandelonitrile + beta-D-Glucose (R10035, EC 3.2.1.21). Catalysed by beta-glucosidase: MUN82_03105, MUN82_05540, bglX; beta-glucosidase: MUN82_11870.
N-Acylsphingosine <=> Glucosylceramide. Glucosylceramide + H2O <=> D-Glucose + N-Acylsphingosine (R01498, EC 3.2.1.45). Catalysed by glucosylceramidase: MUN82_14610.
L-Ribulose 5-phosphate <=> L-Ribulose. ATP + L-Ribulose <=> ADP + L-Ribulose 5-phosphate (R02439, EC 2.7.1.16). Catalysed by L-ribulokinase: MUN82_12225.
Molybdoenzyme molybdenum cofactor <=> Cytidylyl molybdenum cofactor. Molybdoenzyme molybdenum cofactor + CTP <=> Cytidylyl molybdenum cofactor + Diphosphate (R11582, EC 2.7.7.76). Catalysed by molybdenum cofactor cytidylyltransferase: MUN82_11580.

This pathway is Metabolic pathways - Hymenobacter aerilatus.
KEGG pathway haei01100
